sbicolor_plastidial_model_duplicated (samseaver/omic_amn_mm): Glycine, serine and threonine metabolism
Organism: an organism or community that the file does not name
25 reactions and 20 genes.
The model file names no subsystems; reactions are grouped by the subsystem or pathway that their identifiers have in BiGG, VMH, KEGG or MetaCyc, so a group may be only a fragment of its pathway.

reaction | equation | compartment | EC | gene rule | PMID
rxn00275_d0_f: Glycine:2-oxoglutarate aminotransferase | 2-Oxoglutarate + Glycine => L-Glutamate + Glyoxalate | d0 | 2.6.1.4, 2.6.1.44 | Sobic.002G006600 or Sobic.007G213700 or Sobic.002G006600 | -
rxn00275_d0_r: Glycine:2-oxoglutarate aminotransferase | L-Glutamate + Glyoxalate => 2-Oxoglutarate + Glycine | d0 | 2.6.1.4, 2.6.1.44 | - | -
rxn02914_d0_f: 3-Phosphoserine:2-oxoglutarate aminotransferase | 2-Oxoglutarate + phosphoserine => L-Glutamate + 3-Phosphonooxypyruvate | d0 | 2.6.1.52 | Sobic.001G498500 | -
rxn02914_d0_r: 3-Phosphoserine:2-oxoglutarate aminotransferase | L-Glutamate + 3-Phosphonooxypyruvate => 2-Oxoglutarate + phosphoserine | d0 | 2.6.1.52 | - | -
rxn00420_d0_f: L-O-Phosphoserine phosphohydrolase | phosphoserine + H2O => L-Serine + Phosphate | d0 | 3.1.3.3 | Sobic.005G194900 | -
rxn00420_d0_r: L-O-Phosphoserine phosphohydrolase | L-Serine + Phosphate => phosphoserine + H2O | d0 | 3.1.3.3 | - | -
rxn00692_d0_r: 5,10-Methylenetetrahydrofolate:glycine hydroxymethyltransferase | L-Serine + Tetrahydrofolate => 5-10-Methylenetetrahydrofolate + H2O + Glycine | d0 | 2.1.2.1 | - | -
rxn00692_d0_f: 5,10-Methylenetetrahydrofolate:glycine hydroxymethyltransferase | 5-10-Methylenetetrahydrofolate + H2O + Glycine => L-Serine + Tetrahydrofolate | d0 | 2.1.2.1 | Sobic.001G097100 or Sobic.003G373600 | -
rxn01101_d0_r: 3-Phospho-D-glycerate:NAD+ 2-oxidoreductase | 3-Phosphonooxypyruvate + NADH + H+ => NAD + 3-Phosphoglycerate | d0 | 1.1.1.95 | - | -
rxn01101_d0_f: 3-Phospho-D-glycerate:NAD+ 2-oxidoreductase | NAD + 3-Phosphoglycerate => 3-Phosphonooxypyruvate + NADH + H+ | d0 | 1.1.1.95 | Sobic.007G145000 or Sobic.010G214100 | -
rxn00337_d0_f: ATP:L-aspartate 4-phosphotransferase | ATP + L-Aspartate => 4-Phospho-L-aspartate + ADP | d0 | 2.7.2.4 | Sobic.001G011700 or Sobic.002G155100 or Sobic.003G412100 or Sobic.002G111800 | -
rxn00337_d0_r: ATP:L-aspartate 4-phosphotransferase | 4-Phospho-L-aspartate + ADP => ATP + L-Aspartate | d0 | 2.7.2.4 | - | -
rxn01643_d0_r: L-Aspartate-4-semialdehyde:NADP+ oxidoreductase (phosphorylating) | NADPH + H+ + 4-Phospho-L-aspartate => NADP + Phosphate + L-Aspartate4-semialdehyde | d0 | 1.2.1.11 | - | -
rxn01643_d0_f: L-Aspartate-4-semialdehyde:NADP+ oxidoreductase (phosphorylating) | NADP + Phosphate + L-Aspartate4-semialdehyde => NADPH + H+ + 4-Phospho-L-aspartate | d0 | 1.2.1.11 | Sobic.001G081900 | -
rxn01301_d0_r: L-Homoserine:NAD+ oxidoreductase | L-Aspartate4-semialdehyde + NADH + H+ => L-Homoserine + NAD | d0 | 1.1.1.3 | - | -
rxn01301_d0_f: L-Homoserine:NAD+ oxidoreductase | L-Homoserine + NAD => L-Aspartate4-semialdehyde + NADH + H+ | d0 | 1.1.1.3 | Sobic.002G155100 | -
rxn01302_d0_r: L-Homoserine:NADP+ oxidoreductase | NADPH + H+ + L-Aspartate4-semialdehyde => NADP + L-Homoserine | d0 | 1.1.1.3 | - | -
rxn01302_d0_f: L-Homoserine:NADP+ oxidoreductase | NADP + L-Homoserine => NADPH + H+ + L-Aspartate4-semialdehyde | d0 | 1.1.1.3 | Sobic.002G155100 | -
rxn19905_d0: ATP:L-homoserine O-phosphotransferase | ATP + L-Homoserine => ADP + H+ + O-Phospho-L-homoserine | d0 | 2.7.1.39 | Sobic.004G357900 | -
rxn01069_d0_f: O-Phospho-L-homoserine phospho-lyase (adding water) | O-Phospho-L-homoserine + H2O => Phosphate + L-Threonine | d0 | 4.2.3.1, 4.2.99.2 | Sobic.003G265400 or Sobic.009G220000 | -
rxn00737_d0: L-threonine ammonia-lyase | L-Threonine => 2-Oxobutyrate + NH3 | d0 | 4.3.1.19 | Sobic.001G116100 | -
rxn01069_d0_r: O-Phospho-L-homoserine phospho-lyase (adding water) | Phosphate + L-Threonine => O-Phospho-L-homoserine + H2O | d0 | 4.2.3.1, 4.2.99.2 | - | -
rxn01011_d0_f: D-Glycerate:NADP+ 2-oxidoreductase | Glycerate + NAD => Hydroxypyruvate + NADH + H+ | d0 | 1.1.1.26, 1.1.1.29, 1.1.1.81 | Sobic.004G001300 | -
rxn01011_d0_r: D-Glycerate:NADP+ 2-oxidoreductase | Hydroxypyruvate + NADH + H+ => Glycerate + NAD | d0 | 1.1.1.26, 1.1.1.29, 1.1.1.81 | - | -
rxn01102_d0: ATP:(R)-glycerate 3-phosphotransferase | ATP + Glycerate => ADP + H+ + 3-Phosphoglycerate | d0 | 2.7.1.31 | Sobic.009G004100 or Sobic.003G259200 | -

Genes: Sobic.002G006600, Sobic.007G213700, Sobic.001G011700, Sobic.002G155100, Sobic.003G412100, Sobic.002G111800, Sobic.005G194900, Sobic.001G097100, Sobic.003G373600, Sobic.001G116100, Sobic.004G001300, Sobic.003G265400, Sobic.009G220000, Sobic.007G145000, Sobic.010G214100, Sobic.009G004100, Sobic.003G259200, Sobic.001G081900, Sobic.001G498500, Sobic.004G357900